Tyrosine metabolism in Bifidobacterium longum (strain DJO10A)
Subsystem of Path2Models BMID000000140948, a genome-scale metabolic model of Bifidobacterium longum (strain DJO10A). It holds 12 reactions and 10 genes.
The model assigns no subsystems; reactions are grouped by the KEGG pathway of their KEGG reaction, so a group may be only a fragment of its pathway. Arrows are two-way because the pipeline did not curate directions.

- 2-oxoglutarate + L-tyrosine zwitterion ⇌ 3-(4-hydroxyphenyl)pyruvate + L-glutamate in the intracellular. L-tyrosine:2-oxoglutarate aminotransferase (EC 2.6.1.1, 2.6.1.5, 2.6.1.57, 2.6.1.9), encoded by BLD_0522 or BLD_0153 or MetaCyc_GJB4_1673_MONOMER. KEGG R00734.
- H(+) + H2O + dioxygen + L-tyrosine zwitterion ⇌ H(+) + NH4(+) + 3-(4-hydroxyphenyl)pyruvate + hydrogen peroxide in the intracellular. L-Tyrosine:oxygen oxidoreductase (deaminating) (EC 1.4.3.2), encoded by BLD_0153 or BLD_0522. KEGG R00729.
- pyruvate + L-tyrosine zwitterion ⇌ 3-(4-hydroxyphenyl)pyruvate + L-alanine zwitterion in the intracellular. L-tyrosine:pyruvate aminotransferase (EC 2.6.1.58), encoded by BLD_0153 or BLD_0522. KEGG R09254.
- H(+) + S-adenosyl-L-homocysteine + Hordenine ⇌ S-adenosyl-L-methionine + N-methyltyraminium in the intracellular. R03943 (EC 2.1.1.-), encoded by BLD_0261 or BLD_0599. KEGG R03943.
- 2-oxohept-3-enedioate + H2O ⇌ 4-hydroxy-2-ketopimelate in the intracellular. R04895 (EC 4.2.1.-), encoded by MetaCyc_GJB4_1634_MONOMER. KEGG R04895, R06897.
- 2 H(+) + succinate(2-) + NADPH ⇌ 4-oxobutanoate + H2O + NADP(+) in the intracellular. Succinate-semialdehyde:NADP+ oxidoreductase (EC 1.2.1.16, 1.2.1.79), no gene assigned. KEGG R00714.
- 2 H(+) + NADH(2-) + succinate(2-) ⇌ 4-oxobutanoate + H2O + NAD(+) in the intracellular. Succinate-semialdehyde:NAD+ oxidoreductase (EC 1.2.1.16, 1.2.1.24), no gene assigned. KEGG R00713.
- 3,4-dihydroxyphenylethyleneglycol + NAD(+) ⇌ H(+) + NADH(2-) + 3,4-dihydroxymandelaldehyde in the intracellular. 3,4-dihydroxyphenylethyleneglycol:NAD+ oxidoreductase (EC 1.1.1.1), encoded by BLD_0844 or BLD_1704 or MetaCyc_GJB4_1766_MONOMER. KEGG R04880.
- H(+) + H(+) + NADH(2-) + 3,4-dihydroxymandelate ⇌ 3,4-dihydroxymandelaldehyde + H2O + NAD(+) in the intracellular. 3,4-Dihydroxymandelaldehyde:NAD+ oxidoreductase (EC 1.2.1.3, 1.2.1.5), encoded by MetaCyc_GJB4_910_MONOMER. KEGG R04882.
- H(+) + NADH(2-) + (4-hydroxyphenyl)acetaldehyde ⇌ 2-(4-hydroxyphenyl)ethanol + NAD(+) in the intracellular. 4-Hydroxyphenylethanol:NAD+ oxidoreductase (EC 1.1.1.1, 1.1.1.90), encoded by MetaCyc_GJB4_1766_MONOMER. KEGG R04304.
- 2 H(+) + NADH(2-) + vanillylmandelate ⇌ 3-methoxy-4-hydroxyphenylglycolaldehyde + H2O + NAD(+) in the intracellular. 3-Methoxy-4-hydroxyphenylglycolaldehyde:NAD+ oxidoreductase (EC 1.2.1.3, 1.2.1.5), encoded by MetaCyc_GJB4_910_MONOMER. KEGG R04891.
- 2 H(+) + NADH(2-) + (3,4-dihydroxyphenyl)acetate ⇌ 3,4-dihydroxyphenylacetaldehyde + H2O + NAD(+) in the intracellular. 3,4-Dihydroxyphenylacetaldehyde:NAD+ oxidoreductase (EC 1.2.1.29, 1.2.1.3, 1.2.1.5), encoded by MetaCyc_GJB4_910_MONOMER. KEGG R03300.

Genes: BLD_0844, BLD_1704, MetaCyc_GJB4_1766_MONOMER, BLD_0522, BLD_0153, MetaCyc_GJB4_1673_MONOMER, BLD_0261, BLD_0599, MetaCyc_GJB4_1634_MONOMER, MetaCyc_GJB4_910_MONOMER